One subsystem of EMBL GEMs Geodermatophilus obscurus DSM 43161, a genome-scale metabolic model of Geodermatophilus obscurus DSM 43161: 4 reactions and 3 genes.
The model file names no subsystems; reactions are grouped by the subsystem or pathway that their identifiers have in BiGG, VMH, KEGG or MetaCyc, so a group may be only a fragment of its pathway.

1. Galactose 1 phosphate uridylyltransferase, EC 2.7.7.64
   Alpha-D-Galactose 1-phosphate + H+ + UTP ⇌ Diphosphate + UDPgalactose  (cytosol)
   Genes: WP_075014545.1

2. Raffinose galactohydrolase, EC 3.2.1.22
   H2O + Raffinose → D-Galactose + Sucrose  (cytosol)
   Genes: WP_083426938.1

3. Beta-glucuronidase (tryptophanyl)
   H2O + Tryptophanyl-beta-D-glucuronide → D-Glucuronate + H+ + L-Tryptophan  (cytosol)
   Genes: WP_075013624.1

4. Glucuronosyltransferase (tryptophanyl)
   L-Tryptophan + UDP-D-glucuronate ⇌ UDP + Tryptophanyl-beta-D-glucuronide  (cytosol)

Genes: WP_075014545.1, WP_075013624.1, WP_083426938.1

Subsystem: Galactose metabolism